Organism: Saccharomyces cerevisiae S288C
Source: YMDB

Proteins
Probable 1-acyl-sn-glycerol-3-phosphate acyltransferase (SLC1, YDL052C, P33333); Glycerol-3-phosphate O-acyltransferase 1 (GPT1, YBL011W, P32784); Glycerol-3-phosphate O-acyltransferase 2 (GPT2, YKR067W, P36148); Lysophospholipid acyltransferase (ALE1, YOR175C, Q08548); CDP-diacylglycerol--glycerol-3-phosphate 3-phosphatidyltransferase (PGS1, YCL004W, P25578); Phosphatidate cytidylyltransferase (CDS1, YBR029C, P38221); Cardiolipin synthase (CRD1, YDL142C, Q07560); Lipase 5 (TGL5, YOR081C, Q12043); Lipase 4 (TGL4, YKR089C, P36165); Phosphatidylglycerophosphatase GEP4, mitochondrial (GEP4, YHR100C, P38812); Taz1p (N1NWI7); Cld1p (N1P9W4); Mitochondrial distribution and morphology protein 35 (MDM35, YKL053C-A, O60200); Mitochondrial distribution and morphology protein 10 (MDM10, YAL010C, P18409); Maintenance of mitochondrial morphology protein 1 (MMM1, YLL006W, P41800); Mitochondrial distribution and morphology protein 34 (MDM34, YGL219C, P53083); Phosphatidate cytidylyltransferase, mitochondrial (TAM41, YGR046W, P53230); Protein UPS1, mitochondrial (UPS1, YLR193C, Q05776); Lysophosphatidic acid:oleoyl-CoA acyltransferase 1 (LOA1, YPR139C, Q06508); Mitochondrial distribution and morphology protein 12 (MDM12, YOL009C, Q92328)

Metabolites
Coenzyme A; Glycerol 3-phosphate; Pyrophosphate; LPA(16:0/0:0); Cytidine triphosphate; Palmityl-CoA; Dihydroxyacetone phosphate; Cytidine monophosphate; NADPH; NADP; hexadec-2-enoyl-CoA; palmitoyl-CoA; hydron; water; phosphate; PA(16:0/16:1(9Z)); CL(14:1(11Z)/15:1(9Z)/20:1(13Z)/23:1(9Z)); 1-MLCL(0:0/16:0/16:0/16:0); 2-MLCL(16:0/16:0/16:0/0:0); CDP-DG(14:1(11Z)/15:1(9Z)); CDP-DG(20:1(13Z)/23:1(9Z)); PA(14:1(11Z)/15:1(9Z)); PGP(16:0/16:0); PG(16:0/16:0); Glycerone phosphate

Reactions of these enzymes among the pathway's metabolites
1. PA(14:1(11Z)/15:1(9Z)) + Hydrogen Ion + Cytidine triphosphate => Pyrophosphate + CDP-DG(14:1(11Z)/15:1(9Z)); enzyme: Phosphatidate cytidylyltransferase (CDS1), Phosphatidate cytidylyltransferase, mitochondrial (TAM41)
2. CDP-DG(14:1(11Z)/15:1(9Z)) + Glycerol 3-phosphate => PGP(16:0/16:0) + Hydrogen Ion + Cytidine monophosphate; enzyme: CDP-diacylglycerol--glycerol-3-phosphate 3-phosphatidyltransferase (PGS1)
3. PGP(16:0/16:0) + water => phosphate + PG(16:0/16:0); enzyme: Phosphatidylglycerophosphatase GEP4, mitochondrial (GEP4)
4. PG(16:0/16:0) + CDP-DG(20:1(13Z)/23:1(9Z)) => Cytidine monophosphate + Hydrogen Ion + CL(14:1(11Z)/15:1(9Z)/20:1(13Z)/23:1(9Z)); enzyme: Cardiolipin synthase (CRD1)
5. CL(14:1(11Z)/15:1(9Z)/20:1(13Z)/23:1(9Z)) => 1-MLCL(0:0/16:0/16:0/16:0); enzyme: Cld1p (N1P9W4)
6. 2-MLCL(16:0/16:0/16:0/0:0) => CL(14:1(11Z)/15:1(9Z)/20:1(13Z)/23:1(9Z)); enzyme: Taz1p (N1NWI7)

Pathway: Cardiolipin Biosynthesis CL(14:1(11Z)/15:1(9Z)/20:1(13Z)/23:1(9Z)) (PW009966)